AGORA2 Escherichia coli Envira 10 1: Histidine metabolism
Organism: Escherichia coli Envira 10 1
16 reactions and 18 genes.

reaction | equation | compartment | EC | gene rule | PMID
ATPPRT: ATP phosphoribosyltransferase | ATP + 5-Phospho-alpha-D-ribose 1-diphosphate -> Diphosphate + 1-(5-Phosphoribosyl)-ATP | cytosol | 2.4.2.17 | 1115998.3.2886_1.peg | -
PRATPP: phosphoribosyl-ATP pyrophosphatase | Water + 1-(5-Phosphoribosyl)-ATP -> proton + Diphosphate + 1-(5-Phosphoribosyl)-AMP | cytosol | 3.6.1.31 | 1115998.3.2893_5_4.peg | -
PRAMPC: phosphoribosyl-AMP cyclohydrolase | Water + 1-(5-Phosphoribosyl)-AMP -> 1-(5-Phosphoribosyl)-5-[(5-phosphoribosylamino)methylideneamino]imidazole-4-carboxamide | cytosol | 3.5.4.19 | 1115998.3.2893_5_4.peg | -
PRMICI: 1-(5-phosphoribosyl)-5-[(5-phosphoribosylamino)methylideneamino)imidazole-4-carboxamide isomerase | 1-(5-Phosphoribosyl)-5-[(5-phosphoribosylamino)methylideneamino]imidazole-4-carboxamide <-> 5-[(5-phospho-1-deoxyribulos-1-ylamino)methylideneamino]-1-(5-phosphoribosyl)imidazole-4-carboxamide | cytosol | 5.3.1.16 | 1115998.3.2891_6.peg | -
IG3PS: Imidazole-glycerol-3-phosphate synthase | L-glutamine + 5-[(5-phospho-1-deoxyribulos-1-ylamino)methylideneamino]-1-(5-phosphoribosyl)imidazole-4-carboxamide -> 5-Amino-1-(5-Phospho-D-ribosyl)imidazole-4-carboxamide + D-erythro-1-(Imidazol-4-yl)glycerol 3-phosphate + L-glutamate + proton | cytosol | 2.4.2.- | 1115998.3.2890_7.peg | -
IGPDH: imidazoleglycerol-phosphate dehydratase | D-erythro-1-(Imidazol-4-yl)glycerol 3-phosphate -> Water + 3-(Imidazol-4-yl)-2-oxopropyl phosphate | cytosol | 4.2.1.19 | 1115998.3.2889_11_8.peg | -
HSTPTr: Histidinol-phosphate aminotransferase (EC 2.6.1.9) | 2-Oxoglutarate + L-Histidinol phosphate <-> L-glutamate + 3-(Imidazol-4-yl)-2-oxopropyl phosphate | cytosol | 2.6.1.9 | 1115998.3.2888_9.peg | -
FGLU: formimidoylglutamase | N-Formimidoyl-L-glutamate + Water + proton -> Formamide + L-glutamate | cytosol | 3.5.3.8 | ECENVIRA101_RS01330 | -
HISTP: histidinol-phosphatase | Water + L-Histidinol phosphate -> L-Histidinol + hydrogenphosphate | cytosol | 3.1.3.15 | 1115998.3.2889_11_8.peg | -
HISTD: histidinol dehydrogenase | Water + L-Histidinol + 2 Nicotinamide adenine dinucleotide -> 3 proton + L-histidine + 2 Nicotinamide adenine dinucleotide - reduced | cytosol | 1.1.1.23 | 1115998.3.2887_15.peg | -
HISDC: Histidine Decarboxylase | proton + L-histidine -> Carbon dioxide + Histamine | cytosol | 4.1.1.22, 4.1.1.28 | ECENVIRA101_RS11260 or WP_001005579.1 | -
HISTDOX: L-histidinol:NAD+ oxidoreductase | L-Histidinol + Nicotinamide adenine dinucleotide <-> proton + L-Histidinal + Nicotinamide adenine dinucleotide - reduced | cytosol | - | (WP_001355813.1 or ECENVIRA101_RS14395) or (WP_001355813.1 or ECENVIRA101_RS14395) | -
HISTLOX: L-histidinal:NAD+ oxidoreductase | Water + L-Histidinal + Nicotinamide adenine dinucleotide -> 2 proton + L-histidine + Nicotinamide adenine dinucleotide - reduced | cytosol | - | (WP_001355813.1 or ECENVIRA101_RS14395) or (ECENVIRA101_RS14395 or WP_001355813.1) | -
IMACTD: Imidazole Acetaldeyde Dehydrogenase | Water + imidazole-4-acetaldehyde + Nicotinamide adenine dinucleotide -> 2 proton + imidazol-4-ylacetate + Nicotinamide adenine dinucleotide - reduced | cytosol | 1.2.1.3 | WP_001075700.1 or WP_000153502.1 or WP_000115948.1 or WP_000183978.1 | -
INHINDH: iad[c] amidohydrolase | Water + Indole-3-acetamide -> indole-3-acetate + Ammonium | cytosol | 3.5.1.4 | ECENVIRA101_RS03990 | -
NFASPAH: N-Formyl-L-aspartate amidohydrolase | Water + N-Formyl-L-aspartate <-> L-aspartate + Formate | cytosol | - | ECENVIRA101_RS13000 | -